One subsystem of Path2Models BMID000000140707, a genome-scale metabolic model of Pyrococcus yayanosii (strain CH1 / JCM 16557): 11 reactions and 10 genes.
The model assigns no subsystems; reactions are grouped by the KEGG pathway of their KEGG reaction, so a group may be only a fragment of its pathway. Arrows are two-way because the pipeline did not curate directions.

reaction | equation | compartment | EC | gene rule | PMID
sn-Glycero-3-phosphoethanolamine glycerophosphohydrolase | H2O + sn-glycero-3-phosphoethanolamine zwitterion ⇌ H(+) + ethanolamine + sn-glycerol 3-phosphate(2-) | intracellular | 3.1.4.2, 3.1.4.46 | PYCH_RS08955 [PYCH_18300] | -
sn-Glycerol-3-phosphate:(acceptor) 2-oxidoreductase | H(+) + sn-glycerol 3-phosphate(2-) + FAD ⇌ H(+) + FADH2 + glycerone phosphate | intracellular | 1.1.5.3, 1.1.99.5 | PYCH_RS08970 [PYCH_18330] | -
sn-Glycerol-1-phosphate:NADP 2-oxidoreductase | H(+) + NADPH + glycerone phosphate ⇌ sn-glycerol 1-phosphate(2-) + NADP(+) | intracellular | 1.1.1.261 | MetaCyc_GHZ0_309_MONOMER | -
Geranylgeranyl diphosphate:sn-glyceryl phosphate geranylgeranyltransferase | diphosphate(3-) + sn-3-O-(geranylgeranyl)glycerol 1-phosphate(2-) ⇌ sn-glycerol 1-phosphate(2-) + Geranylgeranyl diphosphate | intracellular | 2.5.1.41 | MetaCyc_GHZ0_60_MONOMER | -
Geranylgeranyl diphosphate:sn-3-O-(geranylgeranyl)glycerol 1-phosphate geranylgeranyltransferase | Geranylgeranyl diphosphate + sn-3-O-(geranylgeranyl)glycerol 1-phosphate(2-) ⇌ diphosphate(3-) + 2,3-bis-O-(geranylgeranyl)glycerol 1-phosphate(2-) | intracellular | 2.5.1.42 | MetaCyc_GHZ0_60_MONOMER | -
CTP:2,3-bis-O-(geranylgeranyl)-sn-glycerol-1-phosphate cytidylyltransferase | H(+) + diphosphate(3-) + CDP-2,3-bis-O-(geranylgeranyl)-sn-glycerol ⇌ H(+) + 2,3-bis-O-(geranylgeranyl)glycerol 1-phosphate(2-) + CTP(3-) | intracellular | 2.7.7.67 | - | -
CTP:sn-glycerol-3-phosphate cytidylyltransferase | H(+) + diphosphate(3-) + CDP-glycerol(2-) ⇌ H(+) + CTP(3-) + sn-glycerol 3-phosphate(2-) | intracellular | 2.7.7.39 | MetaCyc_GHZ0_297_MONOMER | -
CTP:phosphatidate cytidyltransferase | H(+) + diphosphate(3-) + a CDP-diacylglycerol ⇌ H(+) + a 1,2-diacylglycerol-3-phosphate + CTP(3-) | intracellular | 2.7.7.41 | MetaCyc_GHZ0_630_MONOMER or MetaCyc_GHZ0_1703_MONOMER | -
sn-Glycero-3-phosphocholine glycerophosphohydrolase | H2O + L-alpha-glycerophosphocholine ⇌ H(+) + sn-glycerol 3-phosphate(2-) + choline | intracellular | 3.1.4.2, 3.1.4.46 | PYCH_RS08955 [PYCH_18300] | -
CDP-diacylglycerol:sn-glycerol-3-phosphate 3-phosphatidyltransferase | H(+) + CMP + 3-(3-sn-phosphatidyl)-sn-glycerol 1-phosphate ⇌ a CDP-diacylglycerol + sn-glycerol 3-phosphate(2-) | intracellular | 2.7.8.5 | pgsA [PYCH_18710] or MetaCyc_GHZ0_1899_MONOMER | -
R02744 | H2O + 2-acylglycerophosphocholine ⇌ H(+) + L-alpha-glycerophosphocholine + fatty acid anion | intracellular | 3.1.1.5 | MetaCyc_GHZ0_1881_MONOMER | -

Genes: PYCH_RS08955, PYCH_RS08970, pgsA, MetaCyc_GHZ0_1899_MONOMER, MetaCyc_GHZ0_309_MONOMER, MetaCyc_GHZ0_297_MONOMER, MetaCyc_GHZ0_60_MONOMER, MetaCyc_GHZ0_1881_MONOMER, MetaCyc_GHZ0_630_MONOMER, MetaCyc_GHZ0_1703_MONOMER

Subsystem: Glycerophospholipid metabolism